Benzoxazinoid biosynthesis in Liberibacter crescens (strain BT-1)
Subsystem of Path2Models BMID000000142436, a genome-scale metabolic model of Liberibacter crescens (strain BT-1). It holds 1 reaction and 1 gene.
The model assigns no subsystems; reactions are grouped by the KEGG pathway of their KEGG reaction, so a group may be only a fragment of its pathway. Arrows are two-way because the pipeline did not curate directions.

1. (1S,2R)-1-C-(indol-3-yl)glycerol 3-phosphate D-glyceraldehyde-3-phosphate-lyase (MNXR5141_i), EC 4.1.2.8, 4.2.1.20
   indole + D-glyceraldehyde 3-phosphate <-> (1S,2R)-1-C-(indol-3-yl)glycerol 3-phosphate(2-)  (intracellular)
   Genes: B488_13070